# Riboflavin metabolism - Mycobacterium tuberculosis CCDC5180
KEGG pathway mtl00740
Organism: Mycobacterium tuberculosis CCDC5180 (Prokaryotes > Bacteria > Actinomycetota > Mycobacterium)
Projected from a reference pathway through KEGG orthologs, so not all of it need apply to this organism.
Class: Metabolism > Metabolism of cofactors and vitamins

Riboflavin biosynthesis, plants and bacteria, GTP => riboflavin/FMN/FAD (module M00125, partly present):
1) GTP => 2,5-Diamino-6-(5-phospho-D-ribosylamino)pyrimidin-4(3H)-one. GTP + 4 H2O <=> Formate + 2,5-Diamino-6-(5-phospho-D-ribosylamino)pyrimidin-4(3H)-one + 2 Orthophosphate (R00425, EC 3.5.4.25). Catalysed by 3,4-dihydroxy 2-butanone 4-phosphate synthase / GTP cyclohydrolase II: CCDC5180_1770, CCDC5180_1303.
2) 2,5-Diamino-6-(5-phospho-D-ribosylamino)pyrimidin-4(3H)-one => 5-Amino-6-(5'-phosphoribosylamino)uracil. 2,5-Diamino-6-(5-phospho-D-ribosylamino)pyrimidin-4(3H)-one + H2O <=> 5-Amino-6-(5'-phosphoribosylamino)uracil + Ammonia (R03459, EC 3.5.4.26). Catalysed by diaminohydroxyphosphoribosylaminopyrimidine deaminase / 5-amino-6-(5-phosphoribosylamino)uracil reductase: CCDC5180_1297.
3) 5-Amino-6-(5'-phosphoribosylamino)uracil => 5-Amino-6-(5'-phospho-D-ribitylamino)uracil. 5-Amino-6-(5'-phospho-D-ribitylamino)uracil + NADP+ <=> 5-Amino-6-(5'-phosphoribosylamino)uracil + NADPH + H+ (R03458, EC 1.1.1.193). Catalysed by diaminohydroxyphosphoribosylaminopyrimidine deaminase / 5-amino-6-(5-phosphoribosylamino)uracil reductase: CCDC5180_1297.
4) 5-Amino-6-(5'-phospho-D-ribitylamino)uracil => 5-Amino-6-(1-D-ribitylamino)uracil. Reaction R07280. No gene is listed for this step.
5) New starting compound: D-Ribulose 5-phosphate => L-3,4-Dihydroxybutan-2-one 4-phosphate. D-Ribulose 5-phosphate <=> L-3,4-Dihydroxybutan-2-one 4-phosphate + Formate (R07281, EC 4.1.99.12). Catalysed by 3,4-dihydroxy 2-butanone 4-phosphate synthase / GTP cyclohydrolase II: CCDC5180_1770, CCDC5180_1303.
6) 5-Amino-6-(1-D-ribitylamino)uracil + L-3,4-Dihydroxybutan-2-one 4-phosphate => 6,7-Dimethyl-8-(D-ribityl)lumazine. 5-Amino-6-(1-D-ribitylamino)uracil + L-3,4-Dihydroxybutan-2-one 4-phosphate <=> 6,7-Dimethyl-8-(D-ribityl)lumazine + 2 H2O + Orthophosphate (R04457, EC 2.5.1.78). Catalysed by 6,7-dimethyl-8-ribityllumazine synthase: CCDC5180_1304.
7) 6,7-Dimethyl-8-(D-ribityl)lumazine => Riboflavin. 2 6,7-Dimethyl-8-(D-ribityl)lumazine <=> Riboflavin + 5-Amino-6-(1-D-ribitylamino)uracil (R00066, EC 2.5.1.9). Catalysed by riboflavin synthase: CCDC5180_1300.
8) Riboflavin => FMN. ATP + Riboflavin <=> ADP + FMN (R00549, EC 2.7.1.26). Catalysed by riboflavin kinase / FMN adenylyltransferase: CCDC5180_2525.
9) FMN => FAD. ATP + FMN <=> Diphosphate + FAD (R00161, EC 2.7.7.2). Catalysed by riboflavin kinase / FMN adenylyltransferase: CCDC5180_2525.

Further reactions:
  Reduced FMN => Dimethylbenzimidazole. Reduced FMN + Oxygen <=> Dimethylbenzimidazole + D-Erythrose 4-phosphate + H2O (R09083, EC 1.13.11.79). Catalysed by 5,6-dimethylbenzimidazole synthase: CCDC5180_0281.
